Organism: Saccharomyces cerevisiae S288C
Source: YMDB

Proteins:
Probable 1-acyl-sn-glycerol-3-phosphate acyltransferase (SLC1, YDL052C, P33333); Glycerol-3-phosphate O-acyltransferase 1 (GPT1, YBL011W, P32784); Glycerol-3-phosphate O-acyltransferase 2 (GPT2, YKR067W, P36148); Lysophospholipid acyltransferase (ALE1, YOR175C, Q08548); CDP-diacylglycerol--glycerol-3-phosphate 3-phosphatidyltransferase (PGS1, YCL004W, P25578); Phosphatidate cytidylyltransferase (CDS1, YBR029C, P38221); Cardiolipin synthase (CRD1, YDL142C, Q07560); Lipase 5 (TGL5, YOR081C, Q12043); Lipase 4 (TGL4, YKR089C, P36165); Phosphatidylglycerophosphatase GEP4, mitochondrial (GEP4, YHR100C, P38812); Taz1p (N1NWI7); Cld1p (N1P9W4); Mitochondrial distribution and morphology protein 35 (MDM35, YKL053C-A, O60200); Mitochondrial distribution and morphology protein 10 (MDM10, YAL010C, P18409); Maintenance of mitochondrial morphology protein 1 (MMM1, YLL006W, P41800); Mitochondrial distribution and morphology protein 34 (MDM34, YGL219C, P53083); Phosphatidate cytidylyltransferase, mitochondrial (TAM41, YGR046W, P53230); Protein UPS1, mitochondrial (UPS1, YLR193C, Q05776); Lysophosphatidic acid:oleoyl-CoA acyltransferase 1 (LOA1, YPR139C, Q06508); Mitochondrial distribution and morphology protein 12 (MDM12, YOL009C, Q92328)

Metabolites:
Coenzyme A; Glycerol 3-phosphate; Pyrophosphate; LPA(16:0/0:0); Cytidine triphosphate; Palmityl-CoA; Dihydroxyacetone phosphate; Cytidine monophosphate; NADPH; NADP; hexadec-2-enoyl-CoA; palmitoyl-CoA; hydron; water; phosphate; PA(16:0/16:1(9Z)); CL(14:0/14:1(11Z)/14:1(11Z)/28:1(9Z)); 1-MLCL(0:0/16:0/16:0/16:0); 2-MLCL(16:0/16:0/16:0/0:0); CDP-DG(14:0/14:1(11Z)); CDP-DG(14:1(11Z)/28:1(9Z)); PA(14:0/14:1(11Z)); PGP(16:0/16:0); PG(16:0/16:0); Glycerone phosphate

Reactions of these enzymes among the pathway's metabolites:
1. PA(14:0/14:1(11Z)) + Hydrogen Ion + Cytidine triphosphate => Pyrophosphate + CDP-DG(14:0/14:1(11Z)); enzyme: Phosphatidate cytidylyltransferase (CDS1), Phosphatidate cytidylyltransferase, mitochondrial (TAM41)
2. CDP-DG(14:0/14:1(11Z)) + Glycerol 3-phosphate => PGP(16:0/16:0) + Hydrogen Ion + Cytidine monophosphate; enzyme: CDP-diacylglycerol--glycerol-3-phosphate 3-phosphatidyltransferase (PGS1)
3. PGP(16:0/16:0) + water => phosphate + PG(16:0/16:0); enzyme: Phosphatidylglycerophosphatase GEP4, mitochondrial (GEP4)
4. PG(16:0/16:0) + CDP-DG(14:1(11Z)/28:1(9Z)) => Cytidine monophosphate + Hydrogen Ion + CL(14:0/14:1(11Z)/14:1(11Z)/28:1(9Z)); enzyme: Cardiolipin synthase (CRD1)
5. CL(14:0/14:1(11Z)/14:1(11Z)/28:1(9Z)) => 1-MLCL(0:0/16:0/16:0/16:0); enzyme: Cld1p (N1P9W4)
6. 2-MLCL(16:0/16:0/16:0/0:0) => CL(14:0/14:1(11Z)/14:1(11Z)/28:1(9Z)); enzyme: Taz1p (N1NWI7)

Pathway: Cardiolipin Biosynthesis CL(14:0/14:1(11Z)/14:1(11Z)/28:1(9Z)) (PW008287)